Methane metabolism in Propionibacterium acnes 6609
Subsystem of Path2Models BMID000000142057, a genome-scale metabolic model of Propionibacterium acnes 6609. It holds 19 reactions and 30 genes.
The model assigns no subsystems; reactions are grouped by the KEGG pathway of their KEGG reaction, so a group may be only a fragment of its pathway. Arrows are two-way because the pipeline did not curate directions.

1. D-fructose-1,6-bisphosphate D-glyceraldehyde-3-phosphate-lyase (glycerone-phosphate-forming) (MNXR2184_i), EC 4.1.2.13
   D-fructofuranose 1,6-bisphosphate(4-) <=> D-glyceraldehyde 3-phosphate + glycerone phosphate  (intracellular)
   Genes: TIB1ST10_10235 or TIB1ST10_10295

2. ATP:glycerone phosphotransferase (MNXR1537_i), EC 2.7.1.29
   H(+) + ADP + glycerone phosphate <=> ATP + glycerone  (intracellular)
   Genes: TIB1ST10_03220 or TIB1ST10_09920 or TIB1ST10_09925

3. ATP:D-fructose-6-phosphate 1-phosphotransferase (MNXR39694_i), EC 2.7.1.11
   H(+) + D-fructofuranose 1,6-bisphosphate(4-) + ADP <=> ATP + beta-D-fructofuranose 6-phosphate(2-)  (intracellular)
   Genes: TIB1ST10_00465 or TIB1ST10_00725 or TIB1ST10_11545

4. D-Fructose-1,6-bisphosphate 1-phosphohydrolase (MNXR39683_i), EC 3.1.3.11
   H2O + D-fructofuranose 1,6-bisphosphate(4-) <=> beta-D-fructofuranose 6-phosphate(2-) + phosphate  (intracellular)
   Genes: TIB1ST10_00465 or TIB1ST10_00725 or TIB1ST10_11545

5. Acetate:CoA ligase (AMP-forming) (MNXR453_i), EC 6.2.1.1
   diphosphate(3-) + AMP + acetyl-CoA(4-) <=> CoA + acetate + ATP  (intracellular)
   Genes: TIB1ST10_04690 or TIB1ST10_04695

6. (S)-malate:NAD+ oxidoreductase (MNXR3464_i), EC 1.1.1.299, 1.1.1.37, 1.1.1.38
   H(+) + NADH(2-) + oxaloacetate <=> NAD(+) + (S)-malate  (intracellular)
   Genes: TIB1ST10_08945

7. 3-Phospho-D-glycerate:NAD+ 2-oxidoreductase (MNXR4184_i), EC 1.1.1.95
   H(+) + NADH(2-) + 3-phospho-hydroxypyruvate <=> 3-phospho-D-glycerate + NAD(+)  (intracellular)
   Genes: TIB1ST10_06520

8. 2-Phospho-D-glycerate 2,3-phosphomutase (MNXR4195_i), EC 5.4.2.1, 5.4.2.4
   3-phospho-D-glycerate <=> 2-phospho-D-glycerate  (intracellular)
   Genes: TIB1ST10_01865 or TIB1ST10_02125 or TIB1ST10_04180 or TIB1ST10_04325

9. 2-phospho-D-glycerate hydro-lyase (phosphoenolpyruvate-forming) (MNXR1898_i), EC 4.2.1.11
   H2O + phosphoenolpyruvate <=> 2-phospho-D-glycerate  (intracellular)
   Genes: TIB1ST10_02810

10. methanol:NAD+ oxidoreductase (MNXR640_i), EC 1.1.1.244
   H(+) + NADH(2-) + formaldehyde <=> methanol + NAD(+)  (intracellular)
   Genes: TIB1ST10_00500

11. Methanol:oxygen oxidereductase (MNXR10335_i), EC 1.1.3.13
   hydrogen peroxide + formaldehyde <=> methanol + dioxygen  (intracellular)
   Genes: TIB1ST10_00500

12. methanol:ferricytochrome-c oxidoreductase (MNXR14745_i), EC 1.1.2.7
   2 H(+) + 2 ferrocytochrome c + formaldehyde <=> methanol + 2 ferricytochrome c  (intracellular)
   Genes: TIB1ST10_00500

13. 3-Phosphoserine:2-oxoglutarate aminotransferase (MNXR32268_i), EC 2.6.1.52
   2-oxoglutarate + O-phospho-L-serine <=> 3-phospho-hydroxypyruvate + L-glutamate  (intracellular)
   Genes: TIB1ST10_02475

14. O-phospho-L-serine phosphohydrolase (MNXR4486_i), EC 3.1.3.2, 3.1.3.26, 3.1.3.3, 3.1.3.8
   H2O + O-phospho-L-serine <=> L-serine + phosphate  (intracellular)
   Genes: TIB1ST10_10425

15. 5,10-Methylenetetrahydrofolate:glycine hydroxymethyltransferase (MNXR2619_i), EC 2.1.2.1
   (6R)-5,10-methylenetetrahydrofolate + H2O + glycine <=> L-serine + (6S)-5,6,7,8-tetrahydrofolate  (intracellular)
   Genes: TIB1ST10_01890 or TIB1ST10_03850

16. 5,10-methylenetetrahydromethanopterin:glycine hydroxymethyltransferase (MNXR18595_i), EC 2.1.2.-, 2.1.2.1
   H2O + glycine + 5,10-methylenetetrahydromethanopterin(3-) <=> L-serine + 5,6,7,8-tetrahydromethanopterin(3-)  (intracellular)
   Genes: TIB1ST10_01890

17. L-Serine:glyoxylate aminotransferase (MNXR5465_i), EC 2.6.1.45
   L-serine + glyoxylate <=> glycine + 3-hydroxypyruvate  (intracellular)
   Genes: TIB1ST10_01890

18. pyruvate:ferredoxin 2-oxidoreductase (CoA-acetylating) (MNXR56605_i), EC 1.2.7.-, 1.2.7.1
   H(+) + CO(2) + reduced ferredoxin + acetyl-CoA(4-) <=> CoA + oxidized ferredoxin + pyruvate  (intracellular)
   Genes: TIB1ST10_05085 or TIB1ST10_06295 or TIB1ST10_08850 or TIB1ST10_10615 or TIB1ST10_10620 or TIB1ST10_10625 or TIB1ST10_00815

19. ATP:pyruvate,water phosphotransferase (MNXR4414_i), EC 2.7.9.2
   H2O + pyruvate + ATP <=> 2 H(+) + AMP + phosphoenolpyruvate + phosphate  (intracellular)
   Genes: TIB1ST10_03970